bin_038 (David-Lee86/min-com-choc): folate polyglutamylation
Organism: an organism or community that the file does not name
5 reactions and 3 genes.

1. Formate:tetrahydrofolate ligase (ADP-forming) (FORMATETHFLIG-RXN)
   a tetrahydrofolate + ATP + formate -> an N10-formyltetrahydrofolate + ADP + phosphate  (cytosol)

2. FORMYLTHFGLUSYNTH-RXN
   an N10-formyltetrahydrofolate + L-glutamate + ATP -> an N10-formyltetrahydrofolate + ADP + phosphate  (cytosol)
   Genes: (bin_038_contig44_201324_201851_-) or (bin_038_contig44_202328_202546_-) or (bin_038_contig44_201888_202244_-)

3. 5,10-Methylenetetrahydrofolate:glycine hydroxymethyltransferase (GLYOHMETRANS-RXN)
   L-serine + a tetrahydrofolate <-> glycine + a 5,10-methylenetetrahydrofolate + H2O  (cytosol)

4. RXN0-2921
   a 5,10-methylenetetrahydrofolate + L-glutamate + ATP -> a 5,10-methylenetetrahydrofolate + ADP + phosphate  (cytosol)
   Genes: (bin_038_contig44_201324_201851_-) or (bin_038_contig44_202328_202546_-) or (bin_038_contig44_201888_202244_-)

5. FPGS (FOLYLPOLYGLUTAMATESYNTH-RXN)
   a tetrahydrofolate + L-glutamate + ATP -> a tetrahydrofolate + ADP + phosphate  (cytosol)
   Genes: (bin_038_contig44_201324_201851_-) or (bin_038_contig44_202328_202546_-) or (bin_038_contig44_201888_202244_-)

Genes: bin_038_contig44_201324_201851_-, bin_038_contig44_202328_202546_-, bin_038_contig44_201888_202244_-